Cardiolipin Biosynthesis CL(18:0/22:5(7Z,10Z,13Z,16Z,19Z)/16:0/22:6(4Z,7Z,10Z,13Z,16Z,19Z)) (SMP0651375)

Organism: Rattus norvegicus
Category: Metabolite Pathway / Metabolic

Description:
Cardiolipin (CL) is an important component of the inner mitochondrial membrane where it constitutes about 20% of the total lipid composition. It is essential for the optimal function of numerous enzymes that are involved in mitochondrial energy metabolism (Wikipedia). Cardiolipin biosynthesis occurs mainly in the mitochondria, but there also exists an alternative synthesis route for CDP-diacylglycerol that takes place in the endoplasmic reticulum. This second route may supplement this pathway. All membrane-localized enzymes are coloured dark green in the image. First, dihydroxyacetone phosphate (or glycerone phosphate) from glycolysis is used by the cytosolic enzyme glycerol-3-phosphate dehydrogenase [NAD(+)] to synthesize sn-glycerol 3-phosphate. Second, the mitochondrial outer membrane enzyme glycerol-3-phosphate acyltransferase esterifies an acyl-group to the sn-1 position of sn-glycerol 3-phosphate to form 1-acyl-sn-glycerol 3-phosphate (lysophosphatidic acid or LPA). Third, the enzyme 1-acyl-sn-glycerol-3-phosphate acyltransferase converts LPA into phosphatidic acid (PA or 1,2-diacyl-sn-glycerol 3-phosphate) by esterifying an acyl-group to the sn-2 position of the glycerol backbone. PA is then transferred to the inner mitochondrial membrane to continue cardiolipin synthesis. Fourth, magnesium-dependent phosphatidate cytidylyltransferase catalyzes the conversion of PA into CDP-diacylglycerol. Fifth, CDP-diacylglycerol--glycerol-3-phosphate 3-phosphatidyltransferase synthesizes phosphatidylglycerophosphate (PGP). Sixth, phosphatidylglycerophosphatase and protein-tyrosine phosphatase dephosphorylates PGP to form phosphatidylglycerol (PG). Last, cardiolipin synthase catalyzes the synthesis of cardiolipin by transferring a phosphatidyl group from a second CDP-diacylglycerol to PG. It requires a divalent metal cation cofactor.

References:
PMID 15057822, PMID 22673903, PMID 15489334, PMID 15632090